Pathway: Efferocytosis - Variovorax paradoxus S110
KEGG pathway vap04148
Organism: Variovorax paradoxus S110 (Prokaryotes > Bacteria > Betaproteobacteria > Variovorax)
The steps and any description are KEGG's general ones. This genome's genes are matched to them by orthology.
Class: Cellular Processes > Transport and catabolism

Genes:
* Vapar_2768: Arginase/agmatinase/formiminoglutamase [K01476; EC 3.5.3.1]
* Vapar_4803: arginase [K01476; EC 3.5.3.1]
* Vapar_1200: ubiquinol-cytochrome c reductase, iron-sulfur subunit [K00411; EC 7.1.1.8]
